Pathway: beta-Alanine metabolism - Xanthomonas campestris pv. campestris B100
KEGG pathway xca00410
Organism: Xanthomonas campestris pv. campestris B100 (Prokaryotes > Bacteria > other Gammaproteobacteria > Xanthomonas)
Genes are placed on KEGG's reference pathway by orthology. The organism may not use every step.
Class: Metabolism > Metabolism of other amino acids

[Reactions]
Propenoyl-CoA <=> 3-Hydroxypropionyl-CoA. 3-Hydroxypropionyl-CoA <=> Propenoyl-CoA + H2O (R03045, EC 4.2.1.17). Catalysed by 3-hydroxyacyl-CoA dehydrogenase / enoyl-CoA hydratase / 3-hydroxybutyryl-CoA epimerase: fadB3 (xcc-b100_3037).
3-Oxopropanoate => Acetyl-CoA. 3-Oxopropanoate + CoA + NAD+ <=> Acetyl-CoA + CO2 + NADH + H+ (R00705, EC 1.2.1.18, 1.2.1.27). Catalysed by malonate-semialdehyde dehydrogenase (acetylating) / methylmalonate-semialdehyde dehydrogenase: xcc-b100_3043.
3-Oxopropanoate => Acetyl-CoA. 3-Oxopropanoate + CoA + NADP+ <=> Acetyl-CoA + CO2 + NADPH + H+ (R00706, EC 1.2.1.18). Catalysed by malonate-semialdehyde dehydrogenase (acetylating) / methylmalonate-semialdehyde dehydrogenase: xcc-b100_3043.
3-Oxopropanoate <=> beta-Alanine. L-Alanine + 3-Oxopropanoate <=> Pyruvate + beta-Alanine (R00907, EC 2.6.1.18). Catalysed by beta-alanine--pyruvate transaminase: xcc-b100_1815.
beta-Alanine => Pantothenate. ATP + (R)-Pantoate + beta-Alanine <=> AMP + Diphosphate + Pantothenate (R02473, EC 6.3.2.1). Catalysed by pantoate--beta-alanine ligase: xcc-b100_2494.
L-Aspartate => beta-Alanine. L-Aspartate <=> beta-Alanine + CO2 (R00489, EC 4.1.1.11). Catalysed by aspartate 1-decarboxylase: xcc-b100_2493.
3-Aminopropanal => beta-Alanine. 3-Aminopropanal + NAD+ + H2O <=> beta-Alanine + NADH + H+ (R00904, EC 1.2.1.3). Catalysed by aldehyde dehydrogenase (NAD+): betB (xcc-b100_3543).
4-Aminobutyraldehyde => 4-Aminobutanoate. 4-Aminobutyraldehyde + NAD+ + H2O <=> 4-Aminobutanoate + NADH + H+ (R02549, EC 1.2.1.3). Catalysed by aldehyde dehydrogenase (NAD+): betB.
